Ubiquinone and other terpenoid-quinone biosynthesis - Idiomarina loihiensis L2TR
KEGG pathway ilo00130
Organism: Idiomarina loihiensis L2TR (Prokaryotes > Bacteria > other Gammaproteobacteria > Idiomarina)
Projected from a reference pathway through KEGG orthologs, so not all of it need apply to this organism.
Class: Metabolism > Metabolism of cofactors and vitamins

Ubiquinone biosynthesis, prokaryotes, chorismate (+ polyprenyl-PP) => ubiquinol (module M00117, complete in this genome):
Step 1: Chorismate <=> 4-Hydroxybenzoate. 4-Hydroxybenzoate + Pyruvate <=> Chorismate (R01302, EC 4.1.3.40). Catalysed by chorismate lyase: ubiC (IL0265).
Step 2: 4-Hydroxybenzoate + all-trans-Polyprenyl diphosphate => 4-Hydroxy-3-polyprenylbenzoate. all-trans-Polyprenyl diphosphate + 4-Hydroxybenzoate <=> 4-Hydroxy-3-polyprenylbenzoate + Diphosphate (R05000, EC 2.5.1.39). Catalysed by 4-hydroxybenzoate polyprenyltransferase: ubiA (IL0264).
Step 3: 4-Hydroxy-3-polyprenylbenzoate => 2-Polyprenylphenol. 2-Polyprenylphenol + CO2 <=> 4-Hydroxy-3-polyprenylbenzoate (R04985, EC 4.1.1.98). Catalysed by 4-hydroxy-3-polyprenylbenzoate decarboxylase: ubiD (IL2360); flavin prenyltransferase: ubiX (IL2260).
Step 4: 2-Polyprenylphenol => 2-Polyprenyl-6-hydroxyphenol. 2-Polyprenylphenol + NADPH + H+ + Oxygen <=> 2-Polyprenyl-6-hydroxyphenol + NADP+ + H2O (R08768, EC 1.14.13.240). Catalysed by 2-polyprenylphenol 6-hydroxylase: visC (IL2096).
Step 5: 2-Polyprenyl-6-hydroxyphenol => 2-Polyprenyl-6-methoxyphenol. 2-Polyprenyl-6-hydroxyphenol + S-Adenosyl-L-methionine <=> 2-Polyprenyl-6-methoxyphenol + S-Adenosyl-L-homocysteine (R08769, EC 2.1.1.222). Catalysed by 2-polyprenyl-6-hydroxyphenyl methylase / 3-demethylubiquinone-9 3-methyltransferase: ubiG (IL1361).
Step 6: 2-Polyprenyl-6-methoxyphenol => 2-Methoxy-6-all-trans-polyprenyl-1,4-benzoquinol. 2-Polyprenyl-6-methoxyphenol + Oxygen <=> 2-Methoxy-6-all-trans-polyprenyl-1,4-benzoquinol + H2O (R12658, EC 1.14.13.-). Catalysed by 2-octaprenyl-6-methoxyphenol hydroxylase: ubiH (IL2097).
Step 7: 2-Methoxy-6-all-trans-polyprenyl-1,4-benzoquinol => 5-Methoxy-2-methyl-3-(all-trans-polyprenyl)benzene-1,4-diol. S-Adenosyl-L-methionine + 2-Methoxy-6-all-trans-polyprenyl-1,4-benzoquinol <=> S-Adenosyl-L-homocysteine + 5-Methoxy-2-methyl-3-(all-trans-polyprenyl)benzene-1,4-diol (R09737, EC 2.1.1.201). Catalysed by demethylmenaquinone methyltransferase / 2-methoxy-6-polyprenyl-1,4-benzoquinol methylase: ubiE (IL2373).
Step 8: 5-Methoxy-2-methyl-3-(all-trans-polyprenyl)benzene-1,4-diol => 3-Demethylubiquinol. 5-Methoxy-2-methyl-3-(all-trans-polyprenyl)benzene-1,4-diol + Reduced acceptor + Oxygen <=> 3-Demethylubiquinol + Acceptor + H2O (R12067, EC 1.14.99.60). Catalysed by 3-demethoxyubiquinol 3-hydroxylase: IL0939.
Step 9: 3-Demethylubiquinol => Ubiquinol. S-Adenosyl-L-methionine + 3-Demethylubiquinol <=> S-Adenosyl-L-homocysteine + Ubiquinol (R12657, EC 2.1.1.64). Catalysed by 2-polyprenyl-6-hydroxyphenyl methylase / 3-demethylubiquinone-9 3-methyltransferase: ubiG.

Further reactions:
Demethylmenaquinol => Menaquinol. Demethylmenaquinol + S-Adenosyl-L-methionine <=> Menaquinol + S-Adenosyl-L-homocysteine (R09736, EC 2.1.1.163). Catalysed by demethylmenaquinone methyltransferase / 2-methoxy-6-polyprenyl-1,4-benzoquinol methylase: ubiE.
Phylloquinone => Phylloquinol. Phylloquinone + NADH + H+ <=> Phylloquinol + NAD+ (R03816, EC 1.6.5.2). Catalysed by NAD(P)H dehydrogenase (quinone): wrbA (IL1466).
Links 2-Polyprenyl-3-methyl-6-methoxy-1,4-benzoquinone and 2-Polyprenyl-3-methyl-5-hydroxy-6-methoxy-1,4-benzoquinone. 2-Polyprenyl-3-methyl-6-methoxy-1,4-benzoquinone + Reduced acceptor + Oxygen <=> 2-Polyprenyl-3-methyl-5-hydroxy-6-methoxy-1,4-benzoquinone + Acceptor + H2O (R08775, EC 1.14.13.-). Catalysed by 3-demethoxyubiquinol 3-hydroxylase: IL0939.
Menaquinone => Menaquinol. Menaquinone + H+ + NADH <=> Menaquinol + NAD+ (R02964, EC 1.6.5.2). Catalysed by NAD(P)H dehydrogenase (quinone): wrbA.
3-(4-Hydroxyphenyl)pyruvate => Homogentisate. 3-(4-Hydroxyphenyl)pyruvate + Oxygen <=> Homogentisate + CO2 (R02521, EC 1.13.11.27). Catalysed by 4-hydroxyphenylpyruvate dioxygenase: IL0722.
2-Polyprenyl-6-methoxyphenol + Oxygen <=> 2-Polyprenyl-6-methoxy-1,4-benzoquinone + H2O (R08773, EC 1.14.13.-). Catalysed by 2-octaprenyl-6-methoxyphenol hydroxylase: ubiH.
2-Polyprenyl-6-methoxy-1,4-benzoquinone + S-Adenosyl-L-methionine <=> 2-Polyprenyl-3-methyl-6-methoxy-1,4-benzoquinone + S-Adenosyl-L-homocysteine (R08774). Catalysed by demethylmenaquinone methyltransferase / 2-methoxy-6-polyprenyl-1,4-benzoquinol methylase: ubiE.

Modules complete in this genome:
Ubiquinone biosynthesis, prokaryotes, chorismate (+ polyprenyl-PP) => ubiquinol (M00117)
Ubiquinone biosynthesis, O2-independent, prokaryotes, chorismate (+ polyprenyl-PP) => ubiquinol (M00989)
